Phosphonate and phosphinate metabolism in Mahella australiensis (strain DSM 15567 / CIP 107919 / 50-1 BON)
Subsystem of Path2Models BMID000000141131, a genome-scale metabolic model of Mahella australiensis (strain DSM 15567 / CIP 107919 / 50-1 BON). It holds 1 reaction and 1 gene.
The model assigns no subsystems; reactions are grouped by the KEGG pathway of their KEGG reaction, so a group may be only a fragment of its pathway. Arrows are two-way because the pipeline did not curate directions.

1. acetyl-CoA:demethylphosphinothricin N-acetyltransferase (MNXR18463_i), EC 2.3.1.-
   H(+) + CoA + N-acetyl demethylphosphinothricin ⇌ acetyl-CoA(4-) + demethyl-phosphinothricin  (intracellular)
   Genes: Mahau_1427